PJ (cumbof/muODE): glutathione-glutaredoxin redox reactions
Organism: an organism or community that the file does not name
3 reactions.

reaction | equation | compartment | EC | gene rule | PMID
Glutathione:protein-disulfide oxidoreductase | 2 GSH + Insulin ⇌ Oxidized glutathione + Insulin dithiol | cytosol | 1.8.4.2 | - | -
Glutathione:protein-disulfide oxidoreductase | Oxidized glutathione + Protein dithiol ⇌ 2 GSH + Protein disulfide | cytosol | 1.8.4.2 | - | -
glutaredoxin reductase | 2 GSH + glutaredoxin (oxidized) ⇌ Oxidized glutathione + glutaredoxin (reduced) | cytosol | 1.8.4.2 | - | -